Glyoxylate and dicarboxylate metabolism in Clostridioides difficile
Subsystem of 1496.0 (lanl/friendlyNets), a genome-scale metabolic model of Clostridioides difficile. It holds 8 reactions and 9 genes.
The model file names no subsystems; reactions are grouped by the subsystem or pathway that their identifiers have in BiGG, VMH, KEGG or MetaCyc, so a group may be only a fragment of its pathway.

reaction | equation | compartment | EC | gene rule | PMID
(3R)-3-Hydroxybutanoyl-CoA hydro-lyase | (R)-3-Hydroxybutanoyl-CoA ⇌ Crotonyl-CoA + H2O | cytosol | 4.2.1.55 | WP_003428571.1 or WP_009888600.1 | -
(R)-Glycerate:NAD+ oxidoreductase | NAD + Glycerate ⇌ Tartronate semialdehyde + NADH + H+ | cytosol | 1.1.1.60 | WP_262053600.1 | -
(R)-Glycerate:NADP+ oxidoreductase | NADP + Glycerate ⇌ NADPH + H+ + Tartronate semialdehyde | cytosol | 1.1.1.60 | WP_262053600.1 | -
(R,R)-tartrate hydro-lyase (oxaloacetate-forming) | Tartrate → H2O + Oxaloacetate | cytosol | 4.2.1.32 | KNZ77_RS04965 [WP_003437060.1] or WP_262052795.1 | -
hydrogen-peroxide:hydrogen-peroxide oxidoreductase | 2 H2O + O2 → 2 H2O2 | cytosol | 1.11.1.21, 1.11.1.6 | WP_262053991.1 | -
4-hydroxy-2-oxoglutarate glyoxylate-lyase (pyruvate-forming) | 4-Hydroxy-2-oxoglutarate ⇌ Pyruvate + Glyoxalate | cytosol | 4.1.3.16, 4.1.3.42 | WP_262053235.1 and WP_262053235.1 | -
2-Phosphoglycolate phosphohydrolase | 2-Phosphoglycolate + H2O → Phosphate + Glycolate | cytosol | 3.1.3.18 | WP_003429184.1 | -
Glycolate:oxygen 2-oxidoreductase | Glycolate + O2 → H2O2 + Glyoxalate | cytosol | 1.1.3.15 | WP_262052729.1 | -

Genes: WP_003428571.1, WP_009888600.1, WP_262053600.1, KNZ77_RS04965, WP_262052795.1, WP_262053991.1, WP_262052729.1, WP_262053235.1, WP_003429184.1